Microbial metabolism in diverse environments - Deinococcus actinosclerus (part 1 of 2)
KEGG pathway dab01120
Organism: Deinococcus actinosclerus (Prokaryotes > Bacteria > Deinococcota > Deinococcus)
Derived from the reference map by orthology, which does not show that the pathway is active here.
Class: Pathway map

Assimilatory sulfate reduction, sulfate => H2S (module M00176, complete in this genome):
Step 1: Sulfate <=> Adenylyl sulfate. ATP + Sulfate <=> Diphosphate + Adenylyl sulfate (R00529, EC 2.7.7.4). Catalysed by sulfate adenylyltransferase: sat (AUC44_06560).
Step 2: Adenylyl sulfate <=> 3'-Phosphoadenylyl sulfate. ATP + Adenylyl sulfate <=> ADP + 3'-Phosphoadenylyl sulfate (R00509, EC 2.7.1.25). Catalysed by adenylylsulfate kinase: AUC44_06570.
Step 3: 3'-Phosphoadenylyl sulfate <=> Sulfite. Thioredoxin + 3'-Phosphoadenylyl sulfate <=> Thioredoxin disulfide + Sulfite + Adenosine 3',5'-bisphosphate (R02021, EC 1.8.4.8). Catalysed by phosphoadenosine phosphosulfate reductase: AUC44_06565.
Step 4: Sulfite <=> Hydrogen sulfide. Hydrogen sulfide + 6 Oxidized ferredoxin + 3 H2O <=> Sulfite + 6 Reduced ferredoxin + 6 H+ (R00859, EC 1.8.7.1). Catalysed by sulfite reductase (ferredoxin): AUC44_06575.

Phosphate acetyltransferase-acetate kinase pathway, acetyl-CoA => acetate (module M00579, complete in this genome):
Step 1: Acetyl-CoA <=> Acetyl phosphate. Acetyl-CoA + Orthophosphate <=> CoA + Acetyl phosphate (R00230, EC 2.3.1.8). Catalysed by phosphate acetyltransferase: AUC44_15210.
Step 2: Acetyl phosphate <=> Acetate. ATP + Acetate <=> ADP + Acetyl phosphate (R00315, EC 2.7.2.1). Catalysed by acetate kinase: AUC44_15205.

CAM (Crassulacean acid metabolism), dark (module M00168, complete in this genome):
Step 1: Phosphoenolpyruvate + CO2 <=> Oxaloacetate. Orthophosphate + Oxaloacetate <=> H2O + Phosphoenolpyruvate + CO2 (R00345, EC 4.1.1.31). Catalysed by phosphoenolpyruvate carboxylase: AUC44_11925.
Step 2: Oxaloacetate <=> (S)-Malate. (S)-Malate + NAD+ <=> Oxaloacetate + NADH + H+ (R00342, EC 1.1.1.37). Catalysed by malate dehydrogenase: AUC44_03110.

Pentose phosphate pathway (Pentose phosphate cycle) (module M00004, partly present):
Step 1: beta-D-Glucose 6-phosphate <=> D-Glucono-1,5-lactone 6-phosphate. beta-D-Glucose 6-phosphate + NADP+ <=> D-Glucono-1,5-lactone 6-phosphate + NADPH + H+ (R02736, EC 1.1.1.363, 1.1.1.49). Catalysed by glucose-6-phosphate 1-dehydrogenase: AUC44_06165. Alternatively: beta-D-Glucose 6-phosphate + NAD+ <=> D-Glucono-1,5-lactone 6-phosphate + NADH + H+ (R10907, EC 1.1.1.363). Catalysed by glucose-6-phosphate 1-dehydrogenase: AUC44_06165.
Step 2: D-Glucono-1,5-lactone 6-phosphate <=> 6-Phospho-D-gluconate. Reaction R02035. No gene is listed for this step.
Step 3: 6-Phospho-D-gluconate <=> D-Ribulose 5-phosphate. 6-Phospho-D-gluconate + NADP+ <=> D-Ribulose 5-phosphate + CO2 + NADPH + H+ (R01528, EC 1.1.1.44). Catalysed by 6-phosphogluconate dehydrogenase: AUC44_02940, AUC44_06170. Alternatively: 6-Phospho-D-gluconate + NAD+ <=> D-Ribulose 5-phosphate + CO2 + NADH + H+ (R10221, EC 1.1.1.343). Catalysed by 6-phosphogluconate dehydrogenase: AUC44_02940, AUC44_06170.
Step 4: D-Ribulose 5-phosphate <=> D-Xylulose 5-phosphate (R01529, EC 5.1.3.1). Catalysed by ribulose-phosphate 3-epimerase: AUC44_10615.
Step 5: From the product of step 3: D-Ribulose 5-phosphate <=> D-Ribose 5-phosphate. D-Ribose 5-phosphate <=> D-Ribulose 5-phosphate (R01056, EC 5.3.1.6). Catalysed by ribose 5-phosphate isomerase A: AUC44_06260.
Step 6: D-Ribose 5-phosphate + D-Xylulose 5-phosphate <=> Sedoheptulose 7-phosphate + D-Glyceraldehyde 3-phosphate. Sedoheptulose 7-phosphate + D-Glyceraldehyde 3-phosphate <=> D-Ribose 5-phosphate + D-Xylulose 5-phosphate (R01641, EC 2.2.1.1). Catalysed by transketolase: AUC44_15630.
Step 7: Sedoheptulose 7-phosphate + D-Glyceraldehyde 3-phosphate <=> D-Erythrose 4-phosphate + D-Fructose 6-phosphate. Reaction R08575. No gene is listed for this step.
Step 8: D-Erythrose 4-phosphate + D-Xylulose 5-phosphate <=> D-Fructose 6-phosphate + D-Glyceraldehyde 3-phosphate. D-Fructose 6-phosphate + D-Glyceraldehyde 3-phosphate <=> D-Erythrose 4-phosphate + D-Xylulose 5-phosphate (R01067, EC 2.2.1.1). Catalysed by transketolase: AUC44_15630.
Step 9: D-Fructose 6-phosphate <=> alpha-D-Glucose 6-phosphate. alpha-D-Glucose 6-phosphate <=> D-Fructose 6-phosphate (R13199, EC 5.3.1.9). Catalysed by glucose-6-phosphate isomerase: pgi (AUC44_11100).
Step 10: alpha-D-Glucose 6-phosphate <=> beta-D-Glucose 6-phosphate (R02739, EC 5.3.1.9). Catalysed by glucose-6-phosphate isomerase: pgi.

Reductive pentose phosphate cycle (Calvin cycle) (module M00165, partly present):
Step 1: CO2 + D-Ribulose 1,5-bisphosphate <=> 3-Phospho-D-glycerate. Reaction R00024. No gene is listed for this step.
Step 2: 3-Phospho-D-glycerate <=> 3-Phospho-D-glyceroyl phosphate. ATP + 3-Phospho-D-glycerate <=> ADP + 3-Phospho-D-glyceroyl phosphate (R01512, EC 2.7.2.3). Catalysed by phosphoglycerate kinase: pgk (AUC44_07795).
Step 3: 3-Phospho-D-glyceroyl phosphate <=> D-Glyceraldehyde 3-phosphate. D-Glyceraldehyde 3-phosphate + Orthophosphate + NAD+ <=> 3-Phospho-D-glyceroyl phosphate + NADH + H+ (R01061, EC 1.2.1.12). Catalysed by glyceraldehyde 3-phosphate dehydrogenase (phosphorylating): AUC44_07800.
Step 4: D-Glyceraldehyde 3-phosphate <=> Glycerone phosphate (R01015, EC 5.3.1.1). Catalysed by triosephosphate isomerase (TIM): AUC44_07785.
Step 5: D-Glyceraldehyde 3-phosphate + Glycerone phosphate <=> D-Fructose 1,6-bisphosphate. D-Fructose 1,6-bisphosphate <=> Glycerone phosphate + D-Glyceraldehyde 3-phosphate (R01068, EC 4.1.2.13). Catalysed by fructose-bisphosphate aldolase, class II: kbaY (AUC44_01705).
Step 6: D-Fructose 1,6-bisphosphate <=> D-Fructose 6-phosphate. D-Fructose 1,6-bisphosphate + H2O <=> D-Fructose 6-phosphate + Orthophosphate (R00762, EC 3.1.3.11). Catalysed by fructose-1,6-bisphosphatase II: AUC44_03130.
Step 7: D-Fructose 6-phosphate + D-Glyceraldehyde 3-phosphate <=> D-Erythrose 4-phosphate + D-Xylulose 5-phosphate. Reaction R01067 (AUC44_15630), as in step 8 of module M00004.
Step 8: D-Erythrose 4-phosphate + Glycerone phosphate <=> Sedoheptulose 1,7-bisphosphate. Sedoheptulose 1,7-bisphosphate <=> Glycerone phosphate + D-Erythrose 4-phosphate (R01829, EC 4.1.2.13). Catalysed by fructose-bisphosphate aldolase, class II: kbaY.
Step 9: From the product of step 7: D-Erythrose 4-phosphate + D-Fructose 6-phosphate <=> Sedoheptulose 7-phosphate + D-Glyceraldehyde 3-phosphate. Reaction R08575. No gene is listed for this step.
Step 10: From the product of step 8: Sedoheptulose 1,7-bisphosphate <=> Sedoheptulose 7-phosphate. Reaction R01845. No gene is listed for this step.
Step 11: Sedoheptulose 7-phosphate + D-Glyceraldehyde 3-phosphate <=> D-Ribose 5-phosphate + D-Xylulose 5-phosphate. Reaction R01641 (AUC44_15630), as in step 6 of module M00004.
Step 12: D-Ribose 5-phosphate <=> D-Ribulose 5-phosphate. Reaction R01056 (AUC44_06260), as in step 5 of module M00004.
Step 13: From the product of step 11: D-Xylulose 5-phosphate <=> D-Ribulose 5-phosphate. Reaction R01529 (AUC44_10615), as in step 4 of module M00004.
Step 14: D-Ribulose 5-phosphate <=> D-Ribulose 1,5-bisphosphate. Reaction R01523. No gene is listed for this step.

Formaldehyde assimilation, serine pathway (module M00346, partly present):
Step 1: Glycine <=> L-Serine. 5,10-Methylenetetrahydrofolate + Glycine + H2O <=> Tetrahydrofolate + L-Serine (R00945, EC 2.1.2.1). Catalysed by glycine hydroxymethyltransferase: glyA (AUC44_02450).
Step 2: L-Serine <=> Hydroxypyruvate. L-Serine + Glyoxylate <=> Hydroxypyruvate + Glycine (R00588, EC 2.6.1.45). Catalysed by alanine-glyoxylate transaminase / serine-glyoxylate transaminase / serine-pyruvate transaminase: AUC44_07880.
Step 3: Hydroxypyruvate <=> D-Glycerate. Reaction R01388. No gene is listed for this step.
Step 4: D-Glycerate <=> 2-Phospho-D-glycerate. Reaction R08572. No gene is listed for this step.
Step 5: 2-Phospho-D-glycerate <=> Phosphoenolpyruvate. 2-Phospho-D-glycerate <=> Phosphoenolpyruvate + H2O (R00658, EC 4.2.1.11). Catalysed by enolase 1/2/3: eno (AUC44_00015).
Step 6: Phosphoenolpyruvate <=> Oxaloacetate. Reaction R00345 (AUC44_11925), as in step 1 of module M00168.
Step 7: Oxaloacetate <=> (S)-Malate. Reaction R00342 (AUC44_03110), as in step 2 of module M00168.
Step 8: (S)-Malate <=> L-Malyl-CoA. Reaction R01256. No gene is listed for this step.
Step 9: L-Malyl-CoA <=> Glyoxylate. Reaction R00473. No gene is listed for this step.
Step 10: Glyoxylate <=> Glycine. Reaction R00588 (AUC44_07880), as in step 2 of module M00346.

Further reactions:
- Acetyl-CoA <=> Malonyl-CoA. ATP + Acetyl-CoA + HCO3- <=> ADP + Orthophosphate + Malonyl-CoA (R00742, EC 6.4.1.2). Catalysed by acetyl-CoA carboxylase, biotin carboxylase subunit: AUC44_13230; acetyl-CoA carboxylase carboxyl transferase subunit alpha: AUC44_14790; acetyl-CoA carboxylase carboxyl transferase subunit beta: AUC44_14795; acetyl-CoA carboxylase biotin carboxyl carrier protein: AUC44_13225.
- Propenoyl-CoA <=> Propanoyl-CoA. Propanoyl-CoA + NADP+ <=> Propenoyl-CoA + NADPH + H+ (R00919, EC 1.3.1.-). Catalysed by acrylyl-CoA reductase (NADPH): AUC44_08475.
- (S)-Methylmalonyl-CoA <=> (R)-Methylmalonyl-CoA. (R)-Methylmalonyl-CoA <=> (S)-Methylmalonyl-CoA (R02765, EC 5.1.99.1). Catalysed by methylmalonyl-CoA/ethylmalonyl-CoA epimerase: AUC44_06470.
- (R)-Methylmalonyl-CoA <=> Succinyl-CoA (R00833, EC 5.4.99.2). Catalysed by methylmalonyl-CoA mutase: AUC44_10625; methylmalonyl-CoA mutase, N-terminal domain: AUC44_06930; methylmalonyl-CoA mutase, C-terminal domain: AUC44_11810.
- Succinate <=> Fumarate. Quinone + Succinate <=> Hydroquinone + Fumarate (R02164, EC 1.3.5.1). Catalysed by succinate dehydrogenase flavoprotein subunit: AUC44_05800; succinate dehydrogenase iron-sulfur subunit: AUC44_05795; succinate dehydrogenase cytochrome b subunit: AUC44_05810; succinate dehydrogenase membrane anchor subunit: AUC44_05805.
- Fumarate <=> (S)-Malate. (S)-Malate <=> Fumarate + H2O (R01082, EC 4.2.1.2). Catalysed by fumarate hydratase, class II: fumC (AUC44_15955).
- (S)-3-Hydroxybutanoyl-CoA <=> Acetoacetyl-CoA. (S)-3-Hydroxybutanoyl-CoA + NAD+ <=> Acetoacetyl-CoA + NADH + H+ (R01975, EC 1.1.1.35). Catalysed by 3-hydroxyacyl-CoA dehydrogenase: AUC44_10100, AUC44_11240.
- Acetoacetyl-CoA <=> Acetyl-CoA. 2 Acetyl-CoA <=> CoA + Acetoacetyl-CoA (R00238, EC 2.3.1.16, 2.3.1.9). Catalysed by acetyl-CoA C-acetyltransferase: AUC44_04045, AUC44_09365, AUC44_10080; acetyl-CoA acyltransferase: AUC44_10080, AUC44_11230.
- Catechol <=> 2-Hydroxymuconate semialdehyde. Catechol + Oxygen <=> 2-Hydroxymuconate semialdehyde (R00816, EC 1.13.11.2). Catalysed by catechol 2,3-dioxygenase: AUC44_04020.
- 4-Methylcatechol <=> 2-Hydroxy-5-methyl-cis,cis-muconic semialdehyde. 4-Methylcatechol + Oxygen <=> 2-Hydroxy-5-methyl-cis,cis-muconic semialdehyde (R05295, EC 1.13.11.2). Catalysed by catechol 2,3-dioxygenase: AUC44_04020.
- Pyruvate <=> Phosphoenolpyruvate. ATP + Pyruvate + H2O <=> AMP + Phosphoenolpyruvate + Orthophosphate (R00199, EC 2.7.9.2). Catalysed by pyruvate, water dikinase: AUC44_11150.
- Succinate <=> Succinyl-CoA. ATP + Succinate + CoA <=> ADP + Orthophosphate + Succinyl-CoA (R00405, EC 6.2.1.5). Catalysed by succinyl-CoA synthetase alpha subunit: AUC44_07935; succinyl-CoA synthetase beta subunit: sucC (AUC44_07940).
- 2-Oxoglutarate <=> Isocitrate. Isocitrate + NADP+ <=> 2-Oxoglutarate + CO2 + NADPH + H+ (R00267, EC 1.1.1.42). Catalysed by isocitrate dehydrogenase: AUC44_05125, AUC44_07480.
- 2-Oxoglutarate + Acetyl-CoA <=> (R)-2-Hydroxybutane-1,2,4-tricarboxylate. Acetyl-CoA + H2O + 2-Oxoglutarate <=> (R)-2-Hydroxybutane-1,2,4-tricarboxylate + CoA (R00271, EC 2.3.3.14). Catalysed by homocitrate synthase: AUC44_09460.
- (R)-2-Hydroxybutane-1,2,4-tricarboxylate <=> (Z)-But-1-ene-1,2,4-tricarboxylate. (R)-2-Hydroxybutane-1,2,4-tricarboxylate <=> (Z)-But-1-ene-1,2,4-tricarboxylate + H2O (R03444, EC 4.2.1.114). Catalysed by methanogen homoaconitase small subunit: AUC44_07725.
- (Z)-But-1-ene-1,2,4-tricarboxylate <=> Homoisocitrate. Homoisocitrate <=> (Z)-But-1-ene-1,2,4-tricarboxylate + H2O (R04371, EC 4.2.1.114). Catalysed by methanogen homoaconitase small subunit: AUC44_07725.
- (R)-2-Hydroxybutane-1,2,4-tricarboxylate <=> Homoisocitrate (R09720, EC 4.2.1.114). Catalysed by methanogen homoaconitase small subunit: AUC44_07725.
- Homoisocitrate <=> 2-Oxoadipate. Homoisocitrate + NAD+ <=> 2-Oxoadipate + CO2 + NADH + H+ (R01934, EC 1.1.1.87). Catalysed by homoisocitrate dehydrogenase: AUC44_04755.
- (R)-(Homo)2-citrate <=> cis-(Homo)2-aconitate. (R)-(Homo)2-citrate <=> cis-(Homo)2-aconitate + H2O (R10392, EC 4.2.1.114). Catalysed by methanogen homoaconitase small subunit: AUC44_07725.
- cis-(Homo)2-aconitate <=> (-)-threo-Iso(homo)2-citrate. cis-(Homo)2-aconitate + H2O <=> (-)-threo-Iso(homo)2-citrate (R10393, EC 4.2.1.114). Catalysed by methanogen homoaconitase small subunit: AUC44_07725.
- (R)-(Homo)2-citrate <=> (-)-threo-Iso(homo)2-citrate (R10391, EC 4.2.1.114). Catalysed by methanogen homoaconitase small subunit: AUC44_07725.
- (R)-(Homo)3-citrate <=> cis-(Homo)3-aconitate. (R)-(Homo)3-citrate <=> cis-(Homo)3-aconitate + H2O (R10395, EC 4.2.1.114). Catalysed by methanogen homoaconitase small subunit: AUC44_07725.
- cis-(Homo)3-aconitate <=> (-)-threo-Iso(homo)3-citrate. cis-(Homo)3-aconitate + H2O <=> (-)-threo-Iso(homo)3-citrate (R10396, EC 4.2.1.114). Catalysed by methanogen homoaconitase small subunit: AUC44_07725.
- (R)-(Homo)3-citrate <=> (-)-threo-Iso(homo)3-citrate (R10394, EC 4.2.1.114). Catalysed by methanogen homoaconitase small subunit: AUC44_07725.
- (2S)-Ethylmalonyl-CoA <=> (2R)-Ethylmalonyl-CoA (R09979, EC 5.1.99.1). Catalysed by methylmalonyl-CoA/ethylmalonyl-CoA epimerase: AUC44_06470.
- L-Malyl-CoA <=> (S)-Malate. L-Malyl-CoA + H2O <=> (S)-Malate + CoA (R10612, EC 3.1.2.30). Catalysed by (3S)-malyl-CoA thioesterase: AUC44_01395.
- Oxaloacetate + Acetyl-CoA <=> Citrate. Citrate + CoA <=> Acetyl-CoA + H2O + Oxaloacetate (R00351, EC 2.3.3.1, 2.3.3.3, 2.3.3.5). Catalysed by citrate synthase: AUC44_00420; 2-methylcitrate synthase: AUC44_03855; citrate (Re)-synthase: AUC44_00415.
- Isocitrate <=> Oxalosuccinate. Isocitrate + NADP+ <=> Oxalosuccinate + NADPH + H+ (R01899, EC 1.1.1.42). Catalysed by isocitrate dehydrogenase: AUC44_05125, AUC44_07480.
- Oxalosuccinate <=> 2-Oxoglutarate. Oxalosuccinate <=> 2-Oxoglutarate + CO2 (R00268, EC 1.1.1.42). Catalysed by isocitrate dehydrogenase: AUC44_05125, AUC44_07480.
- 2-Oxoglutarate <=> L-Glutamate. L-Glutamate + NADP+ + H2O <=> 2-Oxoglutarate + Ammonia + NADPH + H+ (R00248, EC 1.4.1.13, 1.4.1.3). Catalysed by glutamate dehydrogenase (NAD(P)+): AUC44_01755, AUC44_01760; glutamate synthase (NADPH) large chain: AUC44_02420; glutamate synthase (NADPH) small chain: gltD (AUC44_02425).
- 5-Oxopentanoate <=> Glutarate. 5-Oxopentanoate + NAD+ + H2O <=> Glutarate + NADH + H+ (R02401, EC 1.2.1.20). Catalysed by succinate-semialdehyde dehydrogenase / glutarate-semialdehyde dehydrogenase: gabD (AUC44_06370).
- Glutaryl-CoA <=> Crotonoyl-CoA. Glutaryl-CoA + Electron-transferring flavoprotein <=> Crotonoyl-CoA + Reduced electron-transferring flavoprotein + CO2 (R02488, EC 1.3.8.6). Catalysed by glutaryl-CoA dehydrogenase: AUC44_07210.
- trans-Cinnamate <=> cis-3-(3-Carboxyethenyl)-3,5-cyclohexadiene-1,2-diol. trans-Cinnamate + Oxygen + NADH + H+ <=> cis-3-(3-Carboxyethenyl)-3,5-cyclohexadiene-1,2-diol + NAD+ (R06783, EC 1.14.12.19). Catalysed by 3-phenylpropionate/trans-cinnamate dioxygenase ferredoxin component: AUC44_04030.
- Phenylacetyl-CoA <=> 2-(1,2-Epoxy-1,2-dihydrophenyl)acetyl-CoA. Phenylacetyl-CoA + Oxygen + NADPH + H+ <=> 2-(1,2-Epoxy-1,2-dihydrophenyl)acetyl-CoA + H2O + NADP+ (R09838, EC 1.14.13.149). Catalysed by ring-1,2-phenylacetyl-CoA epoxidase subunit PaaA: paaA (AUC44_01130); ring-1,2-phenylacetyl-CoA epoxidase subunit PaaB: AUC44_01135; ring-1,2-phenylacetyl-CoA epoxidase subunit PaaC: AUC44_01140; ring-1,2-phenylacetyl-CoA epoxidase subunit PaaD: AUC44_01145.
- 2-(1,2-Epoxy-1,2-dihydrophenyl)acetyl-CoA <=> 2-Oxepin-2(3H)-ylideneacetyl-CoA (R09837, EC 5.3.3.18). Catalysed by 2-(1,2-epoxy-1,2-dihydrophenyl)acetyl-CoA isomerase: AUC44_13650.
- 2-Oxepin-2(3H)-ylideneacetyl-CoA <=> 3-Oxo-5,6-dehydrosuberyl-CoA semialdehyde. 2-Oxepin-2(3H)-ylideneacetyl-CoA + H2O <=> 3-Oxo-5,6-dehydrosuberyl-CoA semialdehyde (R09836, EC 3.3.2.12). Catalysed by oxepin-CoA hydrolase / 3-oxo-5,6-dehydrosuberyl-CoA semialdehyde dehydrogenase: AUC44_01160.
- 3-Oxo-5,6-dehydrosuberyl-CoA semialdehyde <=> 3-Oxo-5,6-dehydrosuberyl-CoA. 3-Oxo-5,6-dehydrosuberyl-CoA semialdehyde + NADP+ + H2O <=> 3-Oxo-5,6-dehydrosuberyl-CoA + NADPH + H+ (R09820, EC 1.2.1.91). Catalysed by oxepin-CoA hydrolase / 3-oxo-5,6-dehydrosuberyl-CoA semialdehyde dehydrogenase: AUC44_01160.
- 3-Oxo-5,6-dehydrosuberyl-CoA <=> 5-Carboxy-2-pentenoyl-CoA. 3-Oxo-5,6-dehydrosuberyl-CoA + CoA <=> 5-Carboxy-2-pentenoyl-CoA + Acetyl-CoA (R09839, EC 2.3.1.223). Catalysed by 2-(1,2-epoxy-1,2-dihydrophenyl)acetyl-CoA isomerase: AUC44_13650.
- (3S)-3-Hydroxyadipyl-CoA <=> 3-Oxoadipyl-CoA. (3S)-3-Hydroxyadipyl-CoA + NAD+ <=> 3-Oxoadipyl-CoA + NADH + H+ (R06941, EC 1.1.1.157). Catalysed by 3-hydroxybutyryl-CoA dehydrogenase: AUC44_09350.
- 3-Oxoadipyl-CoA <=> Succinyl-CoA. Succinyl-CoA + Acetyl-CoA <=> CoA + 3-Oxoadipyl-CoA (R00829, EC 2.3.1.16). Catalysed by acetyl-CoA acyltransferase: AUC44_10080, AUC44_11230.
- Acetate <=> Acetyl-CoA. ATP + Acetate + CoA <=> AMP + Diphosphate + Acetyl-CoA (R00235, EC 6.2.1.1). Catalysed by acetyl-CoA synthetase: AUC44_03350, AUC44_13245, AUC44_15235.
- 10-Formyltetrahydrofolate <=> 5,10-Methenyltetrahydrofolate. 5,10-Methenyltetrahydrofolate + H2O <=> 10-Formyltetrahydrofolate + H+ (R01655, EC 3.5.4.9). Catalysed by methylenetetrahydrofolate dehydrogenase (NADP+) / methenyltetrahydrofolate cyclohydrolase: AUC44_09625.
- 5,10-Methenyltetrahydrofolate <=> 5,10-Methylenetetrahydrofolate. 5,10-Methylenetetrahydrofolate + NADP+ <=> 5,10-Methenyltetrahydrofolate + NADPH (R01220, EC 1.5.1.5). Catalysed by methylenetetrahydrofolate dehydrogenase (NADP+) / methenyltetrahydrofolate cyclohydrolase: AUC44_09625.
- (2R)-O-Phospho-3-sulfolactate <=> (2R)-3-Sulfolactate. (2R)-O-Phospho-3-sulfolactate + H2O <=> (2R)-3-Sulfolactate + Orthophosphate (R05789, EC 3.1.3.71). Catalysed by 2-phosphosulfolactate phosphatase: AUC44_10610.
- (2R)-3-Sulfolactate <=> 3-Sulfopyruvate. (2R)-3-Sulfolactate + NAD+ <=> 3-Sulfopyruvate + NADH + H+ (R07136, EC 1.1.1.37). Catalysed by malate dehydrogenase: AUC44_03110.
- L-Aspartate <=> 4-Phospho-L-aspartate. ATP + L-Aspartate <=> ADP + 4-Phospho-L-aspartate (R00480, EC 2.7.2.4). Catalysed by aspartate kinase: AUC44_07815.
